# De Novo Triacylglycerol Biosynthesis TG(i-22:0/22:0/i-21:0) (SMP0041925, PW042829)

Organism: Homo sapiens
Category: Metabolic

## Summary
A triglyceride (TG, triacylglycerol, TAG, or triacylglyceride) is an ester derived from glycerol and three fatty acids. Triglycerides are the main constituents of body fat in humans and other animals, as well as vegetable fat. They are also present in the blood to enable the bidirectional transference of adipose fat and blood glucose from the liver, and are a major component of human skin oils. (Wikipedia) De novo biosynthesis of triglycerides is also known as the phosphatidic acid pathway, and it is mainly associated with the liver and adipose tissue. All membrane-localized enzymes are coloured dark green in the image. First, dihydroxyacetone phosphate (or glycerone phosphate) from glycolysis is used by the cytosolic enzyme glycerol-3-phosphate dehydrogenase [NAD(+)] to synthesize sn-glycerol 3-phosphate. Second, the mitochondrial outer membrane enzyme glycerol-3-phosphate acyltransferase esterifies an acyl-group to the sn-1 position of sn-glycerol 3-phosphate to form 1-acyl-sn-glycerol 3-phosphate (lysophosphatidic acid or LPA). The next three steps are localized to the endoplasmic reticulum membrane. The enzyme 1-acyl-sn-glycerol-3-phosphate acyltransferase converts LPA into phosphatidic acid (1,2-diacyl-sn-glycerol 3-phosphate) by esterifying an acyl-group to the sn-2 position of the glycerol backbone. Next, magnesium-dependent phosphatidate phosphatase catalyzes the conversion of phosphatidic acid into diacylglycerol. Last, the enzyme diacylglycerol O-acyltransferase synthesizes triacylglycerol from diacylglycerol and a fatty acyl-CoA.

## Proteins
Glycerol-3-phosphate acyltransferase 1, mitochondrial (GPAM, Q9HCL2); Glycerol-3-phosphate dehydrogenase [NAD(+)], cytoplasmic (GPD1, P21695); 1-acyl-sn-glycerol-3-phosphate acyltransferase alpha (AGPAT1, Q99943); Diacylglycerol O-acyltransferase 1 (DGAT1, O75907); Phosphatidate phosphatase LPIN1 (LPIN1, Q14693)

## Metabolites
Coenzyme A; DG(i-22:0/22:0/0:0); Dihydroxyacetone phosphate; Docosanoyl-CoA; Glycerol 3-phosphate; Hydrogen Ion; Isodocosanoyl-CoA; Isoheneicosanoyl-CoA; LPA(i-22:0/0:0); NAD; NADH; PA(i-22:0/22:0); Phosphate; TG(i-22:0/22:0/i-21:0); Water

## Steps
1. NADH + Dihydroxyacetone phosphate + Hydrogen Ion => NAD + Glycerol 3-phosphate; catalysed by Glycerol-3-phosphate dehydrogenase [NAD(+)], cytoplasmic (GPD1)
2. Isodocosanoyl-CoA + Glycerol 3-phosphate => Coenzyme A + LPA(i-22:0/0:0); catalysed by Glycerol-3-phosphate acyltransferase 1, mitochondrial (GPAM)
3. LPA(i-22:0/0:0) + Docosanoyl-CoA => Coenzyme A + PA(i-22:0/22:0); catalysed by 1-acyl-sn-glycerol-3-phosphate acyltransferase alpha (AGPAT1)
4. PA(i-22:0/22:0) + Water => Phosphate + DG(i-22:0/22:0/0:0); catalysed by Phosphatidate phosphatase LPIN1 (LPIN1)
5. Isoheneicosanoyl-CoA + DG(i-22:0/22:0/0:0) => Coenzyme A + TG(i-22:0/22:0/i-21:0); catalysed by Diacylglycerol O-acyltransferase 1 (DGAT1)

## Linked pathways
Glycolysis via Dihydroxyacetone phosphate

## References
PMID 18238778, PMID 21873652, PMID 16214399, PMID 8944226, PMID 24549054, PMID 7772607, PMID 14702039, PMID 17974005